One subsystem of Path2Models BMID000000142542, a genome-scale metabolic model of Marinobacter hydrocarbonoclasticus ATCC 49840: 9 reactions and 7 genes.
The model assigns no subsystems; reactions are grouped by the KEGG pathway of their KEGG reaction, so a group may be only a fragment of its pathway. Arrows are two-way because the pipeline did not curate directions.

1. D-fructose-1,6-bisphosphate D-glyceraldehyde-3-phosphate-lyase (glycerone-phosphate-forming), EC 4.1.2.13
   D-fructofuranose 1,6-bisphosphate(4-) <=> D-glyceraldehyde 3-phosphate + glycerone phosphate  (intracellular)
   Genes: MARHY_RS10540 [MARHY2220] or fba [MARHY2976]

2. D-glyceraldehyde-3-phosphate aldose-ketose-isomerase, EC 5.3.1.1
   glycerone phosphate <=> D-glyceraldehyde 3-phosphate  (intracellular)
   Genes: tpiA [MARHY3195]

3. D-Fructose 1-phosphate D-glyceraldehyde-3-phosphate-lyase, EC 4.1.2.13
   D-glyceraldehyde + glycerone phosphate <=> D-fructofuranose 1-phosphate(2-)  (intracellular)
   Genes: MARHY_RS10540 [MARHY2220] or fba [MARHY2976]

4. ATP:D-fructose-6-phosphate 1-phosphotransferase, EC 2.7.1.11
   H(+) + D-fructofuranose 1,6-bisphosphate(4-) + ADP <=> ATP + beta-D-fructofuranose 6-phosphate(2-)  (intracellular)
   Genes: MARHY_RS04050 [MARHY0845]

5. ATP:D-fructose 6-phosphotransferase, EC 2.7.1.1, 2.7.1.4
   H(+) + ADP + beta-D-fructofuranose 6-phosphate(2-) <=> beta-D-fructofuranose + ATP  (intracellular)
   Genes: MARHY_RS06650 [MARHY1392]

6. D-Fructose-1,6-bisphosphate 1-phosphohydrolase, EC 3.1.3.11
   H2O + D-fructofuranose 1,6-bisphosphate(4-) <=> beta-D-fructofuranose 6-phosphate(2-) + phosphate  (intracellular)
   Genes: MARHY_RS04050 [MARHY0845]

7. diphosphate:D-fructose-6-phosphate 1-phosphotransferase, EC 2.7.1.90
   H(+) + D-fructofuranose 1,6-bisphosphate(4-) + phosphate <=> diphosphate(3-) + beta-D-fructofuranose 6-phosphate(2-)  (intracellular)
   Genes: MARHY_RS04050 [MARHY0845]

8. D-mannose 6-phosphate 1,6-phosphomutase, EC 5.4.2.8
   alpha-D-mannose 1-phosphate(2-) <=> D-mannopyranose 6-phosphate(2-)  (intracellular)
   Genes: MARHY_RS19055 [MARHY3461]

9. alpha-D-mannosyl-3-phosphoglycerate phosphohydrolase, EC 3.1.3.70
   2-(alpha-D-mannosyl)-D-glycerate + phosphate <=> 2-(alpha-D-mannosyl)-3-phosphonatoglycerate(3-) + H2O  (intracellular)
   Genes: MARHY_RS11910 [MARHY2498]

Genes: MARHY_RS10540, fba, tpiA, MARHY_RS04050, MARHY_RS06650, MARHY_RS19055, MARHY_RS11910

Subsystem: Fructose and mannose metabolism